Citric Acid Cycle in an organism or community that the file does not name
Subsystem of SRR9220042.asm1 (Gibbons-Lab/2021_microbiome_course_data), a genome-scale metabolic model of an organism or community that the file does not name. It holds 19 reactions and 40 genes.
The model file names no subsystems; reactions are grouped by the subsystem or pathway that their identifiers have in BiGG, VMH, KEGG or MetaCyc, so a group may be only a fragment of its pathway.

1. Oxoglutarate dehydrogenase (dihydrolipoamide S-succinyltransferase) (AKGDb), EC 2.3.1.61
   CoA + S Succinyldihydrolipoamide -> Dihydrolipoamide + Succinyl-CoA  (cytosol)
   Genes: k141_311_9

2. Succinyl-CoA synthetase (ADP-forming) (SUCOAS), EC 6.2.1.5
   ATP + CoA + Succinate <-> ADP + Phosphate + Succinyl-CoA  (cytosol)
   Genes: k141_311_11 or k141_51_4 or (k141_311_10 and k141_311_11)

3. FRD, EC 1.3.5.1
   FADH2 + Fumarate -> FAD + Succinate  (cytosol)
   Genes: (k141_311_6 and k141_311_7) or (k141_45_45 and k141_45_46 and k141_45_48)

4. Fumarate reductase (FRD3), EC 1.3.99.1
   2-Demethylmenaquinol 8 + Fumarate -> 2-Demethylmenaquinone 8 + Succinate  (cytosol)
   Genes: k141_311_6 or (k141_311_6 and k141_311_7) or (k141_311_4 and k141_311_5 and k141_311_6 and k141_311_7) or (k141_45_45 and k141_45_46 and k141_45_47 and k141_45_48)

5. Fumarase (FUM), EC 4.2.1.2
   Fumarate + H2O <-> L-Malate  (cytosol)
   Genes: k141_137_17 or k141_137_18 or k141_1_10 or k141_35_4 or k141_45_79 or (k141_137_18 and k141_35_4)

6. Malate dehydrogenase (MDH), EC 1.1.1.299, 1.1.1.37
   L-Malate + NAD+ <-> H+ + NADH + Oxaloacetate  (cytosol)
   Genes: k141_118_9 or k141_150_38

7. Citrate synthase (CS), EC 2.3.3.1, 2.3.3.16, 2.3.3.3
   Acetyl-CoA + H2O + Oxaloacetate -> Citrate + CoA + H+  (cytosol)
   Genes: k141_311_2

8. Aconitate hydratase (ACONT), EC 4.2.1.3
   Citrate <-> Isocitrate  (cytosol)
   Genes: k141_132_22 or k141_189_66 or k141_189_67 or k141_293_19

9. Aconitase (half-reaction B, Isocitrate hydro-lyase) (ACONTb), EC 4.2.1.3
   Cis-Aconitate + H2O <-> Isocitrate  (cytosol)
   Genes: k141_132_22 or k141_189_66 or k141_293_19 or k141_311_59

10. Isocitrate dehydrogenase (NADP) (ICDHyr), EC 1.1.1.42
   Isocitrate + NADP+ <-> 2-Oxoglutarate + CO2 + NADPH  (cytosol)
   Genes: k141_234_5

11. 2-Oxogluterate dehydrogenase (AKGDH), EC 1.2.1.52, 1.2.4.2, 1.8.1.4, 2.3.1.61
   2-Oxoglutarate + CoA + NAD+ -> CO2 + NADH + Succinyl-CoA  (cytosol)
   Genes: (k141_0_69 and k141_293_21) or (k141_311_8 and k141_311_9) or (k141_233_3 and k141_311_8 and k141_311_9) or (k141_293_21 and k141_311_8 and k141_311_9)

12. MNXR84838 (KGD2)
   2-Oxoglutarate + CoA + 2 Oxidized ferredoxin -> CO2 + 2 Reduced ferredoxin + H+ + Succinyl-CoA  (cytosol)
   Genes: k141_311_8

13. 2 oxoglutarate decarboxylase (OXGDC), EC 4.1.1.71
   2-Oxoglutarate + H+ -> CO2 + Succinic semialdehyde  (cytosol)
   Genes: k141_178_12 or k141_311_8 or k141_68_3

14. Aconitase (half-reaction A, Citrate hydro-lyase) (ACONTa), EC 4.2.1.3
   Citrate <-> Cis-Aconitate + H2O  (cytosol)
   Genes: k141_132_22 or k141_189_66 or k141_293_19 or k141_311_59

15. Citrate lyase (CITL), EC 4.1.3.6
   Citrate -> Acetate + Oxaloacetate  (cytosol)
   Genes: (k141_133_13 and k141_133_14) or (k141_133_12 and k141_133_13 and k141_133_14) or (k141_133_12 and k141_133_13 and k141_133_14 and k141_133_15)

16. Malate dehydrogenase (ubiquinone 8 as acceptor) (MDH2)
   L-Malate + Ubiquinone-8 -> Oxaloacetate + Ubiquinol-8  (cytosol)
   Genes: k141_136_20

17. Malate dehydrogenase (menaquinone 8 as acceptor) (MDH3)
   L-Malate + Menaquinone 8 -> Menaquinol 8 + Oxaloacetate  (cytosol)
   Genes: k141_136_20

18. Fumarate reductase (FRD2)
   Fumarate + Menaquinol 8 -> Menaquinone 8 + Succinate  (cytosol)
   Genes: k141_311_6 or (k141_311_6 and k141_311_7) or (k141_311_4 and k141_311_5 and k141_311_6 and k141_311_7) or (k141_45_45 and k141_45_46 and k141_45_47 and k141_45_48)

19. Succinate dehydrogenase (SUCD1), EC 1.3.5.1
   FADH2 + Fumarate -> FAD + Succinate  (cytosol)
   Genes: k141_221_34 or k141_25_4 or k141_78_45 or (k141_311_6 and k141_311_7) or (k141_45_45 and k141_45_46 and k141_45_48) or (k141_311_4 and k141_311_5 and k141_311_6 and k141_311_7)

Genes: k141_132_22, k141_189_66, k141_189_67, k141_293_19, k141_311_59, k141_0_69, k141_293_21, k141_311_8, k141_311_9, k141_233_3, k141_133_13, k141_133_14, k141_133_12, k141_133_15, k141_311_2, k141_311_6, k141_311_7, k141_45_45, k141_45_46, k141_45_48, k141_311_4, k141_311_5, k141_45_47, k141_137_17, k141_137_18, k141_1_10, k141_35_4, k141_45_79, k141_234_5, k141_118_9, k141_150_38, k141_136_20, k141_178_12, k141_68_3, k141_221_34, k141_25_4, k141_78_45, k141_311_11, k141_51_4, k141_311_10